Reactions with no subsystem in an organism or community that the file does not name
Subsystem of AAA024D14 (joshamilton/Hamilton_acI_2017), a genome-scale metabolic model of an organism or community that the file does not name. It holds 102 reactions and 43 genes.

- fa12coa + 1-anteisoheptadecanoyl-sn-glycerol 3-phosphate → 1,2-dianteisoheptadecanoyl-sn-glycerol 3-phosphate in the cytosol. anteisoheptadecanoyl-1-acylglycerol-3-phosphate O-acyltransferase (EC 2.3.1.51), encoded by AAA024D14_CDS_651 or AAA024D14_CDS_846.
- CTP + 1,2-dianteisoheptadecanoyl-sn-glycerol 3-phosphate ⇌ CDP-1,2-dianteisoheptadecanoylglycerol in the cytosol. anteisoheptadecanoyl-phosphatidate cytidylyltransferase (EC 2.7.7.41), encoded by AAA024D14_CDS_1184.
- Glycerol-3-phosphate + CDP-1,2-dianteisoheptadecanoylglycerol ⇌ CMP + Dianteisoheptadecanoylphosphatidylglycerophosphate in the cytosol. anteisoheptadecanoyl-CDPdiacylglycerol:sn-glycerol-3-phosphate 3-phosphatidyltransferase (EC 2.7.8.5), encoded by AAA024D14_CDS_859.
- met-L-ala-L ⇌ L-Alanine + L-Methionine in the cytosol. aminopeptidase, encoded by AAA024D14_CDS_1347 or (AAA024D14_CDS_1143 or AAA024D14_CDS_1527).
- ala-L-Thr-L ⇌ L-Alanine + L-Threonine in the cytosol. aminopeptidase, encoded by (AAA024D14_CDS_1143 or AAA024D14_CDS_1527) or AAA024D14_CDS_1347.
- ala-L-glu-L ⇌ L-Glutamate + L-Alanine in the cytosol. aminopeptidase, encoded by (AAA024D14_CDS_1143 or AAA024D14_CDS_1527) or AAA024D14_CDS_1347.
- L-Glutamate + L-3-Cyanoalanine → gamma-Glutamyl-3-aminopropiononitrile in the cytosol. (5-Glutamyl)-peptide:amino-acid 5-glutamyltransferase (EC 2.3.2.2), encoded by AAA024D14_CDS_1219.
- gly-glu-L ⇌ L-Glutamate + Glycine in the cytosol. aminopeptidase, encoded by (AAA024D14_CDS_1143 or AAA024D14_CDS_1527) or AAA024D14_CDS_1347.
- L-Glutamate + 10-Formyltetrahydrofolate → 10-Formyl-THF-L-glutamate in the cytosol. 10-Formyltetrahydrofolate:L-glutamate ligase (ADP-forming) (EC 6.3.2.12, 6.3.2.17), encoded by AAA024D14_CDS_1548 and AAA024D14_CDS_1548.
- gly-asp-L ⇌ Glycine + L-Aspartate in the cytosol. aminopeptidase (EC 3.4.13.18), encoded by (AAA024D14_CDS_1143 or AAA024D14_CDS_1527) or AAA024D14_CDS_1347.
- Gly-Cys ⇌ Glycine + L-Cysteine in the cytosol. Gly-Cys aminopeptidase (EC 3.4.11.2), encoded by (AAA024D14_CDS_1143 or AAA024D14_CDS_1527) or AAA024D14_CDS_1347.
- gly-asn-L ⇌ Glycine + L-Asparagine in the cytosol. aminopeptidase, encoded by (AAA024D14_CDS_1143 or AAA024D14_CDS_1527) or AAA024D14_CDS_1347.
- Gly-Leu ⇌ Glycine + L-Leucine in the cytosol. Gly-Leu aminopeptidase (EC 3.4.11.2), encoded by (AAA024D14_CDS_1143 or AAA024D14_CDS_1527) or AAA024D14_CDS_1347.
- L-alanylglycine ⇌ Glycine + L-Alanine in the cytosol. aminopeptidase (EC 3.4.13.18), encoded by (AAA024D14_CDS_1143 or AAA024D14_CDS_1527) or AAA024D14_CDS_1347.
- Gly-Gln ⇌ Glycine + L-Glutamine in the cytosol. aminopeptidase (EC 3.4.13.18), encoded by (AAA024D14_CDS_1143 or AAA024D14_CDS_1527) or AAA024D14_CDS_1347.
- Gly-Phe ⇌ Glycine + L-Phenylalanine in the cytosol. Gly-Phe aminopeptidase (EC 3.4.11.2), encoded by (AAA024D14_CDS_1143 or AAA024D14_CDS_1527) or AAA024D14_CDS_1347.
- Gly-Tyr ⇌ Glycine + L-Tyrosine in the cytosol. Gly-Try aminopeptidase (EC 3.4.11.2), encoded by (AAA024D14_CDS_1143 or AAA024D14_CDS_1527) or AAA024D14_CDS_1347.
- Gly-Met ⇌ Glycine + L-Methionine in the cytosol. aminopeptidase (EC 3.4.13.18), encoded by (AAA024D14_CDS_1143 or AAA024D14_CDS_1527) or AAA024D14_CDS_1347.
- L-Tyrosine + L-Cysteine + 1-deoxy-D-xylulose5-phosphate → L-Alanine + 4-Methyl-5--2-phosphoethyl-thiazole + 4-Hydroxy-benzylalcohol in the cytosol. thiazole phosphate synthesis, encoded by unknown genes and (AAA024D14_CDS_1396 or AAA024D14_CDS_1144) and unknown genes.
- ala-L-asp-L ⇌ L-Alanine + L-Aspartate in the cytosol. aminopeptidase (EC 3.4.13.18), encoded by (AAA024D14_CDS_1143 or AAA024D14_CDS_1527) or AAA024D14_CDS_1347.
- Ala-His ⇌ L-Alanine + L-Histidine in the cytosol. aminopeptidase (EC 3.4.13.18), encoded by (AAA024D14_CDS_1143 or AAA024D14_CDS_1527) or AAA024D14_CDS_1347.
- Ala-Gln ⇌ L-Alanine + L-Glutamine in the cytosol. aminopeptidase (EC 3.4.13.18), encoded by (AAA024D14_CDS_1143 or AAA024D14_CDS_1527) or AAA024D14_CDS_1347.
- Succinate + Cystathionine ⇌ L-Cysteine + O-Succinyl-L-homoserine in the cytosol. O-Succinyl-L-homoserine succinate-lyase (adding cysteine) (EC 2.5.1.48), encoded by AAA024D14_CDS_1110.
- LACT ⇌ D-Glucose + Galactose in the cytosol. Lactose galactohydrolase (EC 3.2.1.108, 3.2.1.23), encoded by AAA024D14_CDS_1589.
- alpha-Methyl-D-glucoside ⇌ D-Glucose + Methanol in the cytosol. beta-glucosidase (methyl-alpha-D-glucoside) (EC 3.2.1.21), encoded by AAA024D14_CDS_1062.
- D-Glucose ⇌ D-Fructose in the cytosol. xylose isomerase (EC 5.3.1.5), encoded by AAA024D14_CDS_872.
- D-Fructose ⇌ D-fructose-6-phosphate in the cytosol. ATP:D-fructose 6-phosphotransferase (EC 2.7.1.1, 2.7.1.4), encoded by AAA024D14_CDS_1400.
- beta-Methylglucoside ⇌ D-Glucose + Methanol in the cytosol. beta-glucosidase (EC 3.2.1.21), encoded by AAA024D14_CDS_1062.
- Glyoxalate ⇌ Oxalate in the cytosol. aldehyde dehydrogenase (glyoxylate, NAD), encoded by AAA024D14_CDS_1194 or AAA024D14_CDS_1545 or AAA024D14_CDS_1544.
- AIR → 5'-Phosphoribosyl-4-carboxy-5-aminoimidazole in the cytosol. NCAIR synthetase and NCAIR mutase, encoded by AAA024D14_CDS_1576 and AAA024D14_CDS_1577.
- Undecaprenyl-diphospho-N-acetylmuramoyl--N-acetylglucosamine-L-ala-D-glu-meso-2-6-diaminopimeloyl-D-ala-D-ala + Peptidoglycan polymer (n-1 subunits) ⇌ Bactoprenyl diphosphate + Peptidoglycan polymer (n subunits) in the cytosol. Peptidoglycan subunit synthesis, encoded by AAA024D14_CDS_921.
- 3-Oxo-2-methylpropanoate ⇌ Propionyl-CoA in the cytosol. 2-Methyl-3-oxopropanoate:NAD+ oxidoreductase (CoA-propanoylating) (EC 1.2.1.27), encoded by AAA024D14_CDS_1023.
- fa6coa + 1-isohexadecanoyl-sn-glycerol 3-phosphate → 1,2-diisohexadecanoyl-sn-glycerol 3-phosphate in the cytosol. isohexadecanoyl-1-acylglycerol-3-phosphate O-acyltransferase (EC 2.3.1.51), encoded by AAA024D14_CDS_651 or AAA024D14_CDS_846.
- CTP + 1,2-diisohexadecanoyl-sn-glycerol 3-phosphate ⇌ CDP-1,2-diisohexadecanoylglycerol in the cytosol. isohexadecanoyl-phosphatidate cytidylyltransferase (EC 2.7.7.41), encoded by AAA024D14_CDS_1184.
- Glycerol-3-phosphate + CDP-1,2-diisohexadecanoylglycerol ⇌ CMP + Diisohexadecanoylphosphatidylglycerophosphate in the cytosol. isohexadecanoyl-CDPdiacylglycerol:sn-glycerol-3-phosphate 3-phosphatidyltransferase (EC 2.7.8.5), encoded by AAA024D14_CDS_859.
- 24 UDP-N-acetylglucosamine + Myristoyllipoteichoic acid (n=24), linked, unsubstituted ⇌ 24 UDP + Myristoyllipoteichoic acid (n=24), linked, N-acetyl-D-glucosamine in the cytosol. myristoyl-lipoteichoic acid synthesis (n=24), linked, N-acetylglucosamine substituted (EC 2.7.8.-), encoded by AAA024D14_CDS_887 or AAA024D14_CDS_1388.
- Undecaprenyl-diphospho-N-acetylmuramoyl--N-acetylglucosamine-L-ala-D-glu-meso-2-6-diaminopimeloyl-D-ala-D-ala → Undecaprenyl-diphospho-N-acetylmuramoyl-(N-acetylglucosamine)-L-alanyl-D-glutaminyl-meso-2,6-diaminopimeloyl-D-alanyl-D-alanine in the cytosol. Undecaprenyl-diphospho-N-acetylmuramoyl-(N-acetylglucosamine)- (EC 6.3.1.2), encoded by AAA024D14_CDS_1455.
- 24 UDP-N-acetylglucosamine + Anteisoheptadecanoyllipoteichoic acid (n=24), linked, unsubstituted ⇌ 24 UDP + Anteisoheptadecanoyllipoteichoic acid (n=24), linked, N-acetyl-D-glucosamine in the cytosol. anteisoheptadecanoyl-lipoteichoic acid synthesis (n=24), linked, N-acetylglucosamine substituted (EC 2.7.8.-), encoded by AAA024D14_CDS_887 or AAA024D14_CDS_1388.
- Octadecenoyl-ACP + 1-octadec-11-enoyl-sn-glycerol 3-phosphate → ACP + 1,2-dioctadec-11-enoyl-sn-glycerol 3-phosphate in the cytosol. 1-octadec-7-enoyl-sn-glycerol 3-phosphate O-acyltransferase (n-C18:1) (EC 2.3.1.51), encoded by AAA024D14_CDS_651 or AAA024D14_CDS_846.
- CTP + 1,2-dioctadec-11-enoyl-sn-glycerol 3-phosphate ⇌ CDP-1,2-dioctadec-11-enoylglycerol in the cytosol. CDP-diacylglycerol synthetase (n-C18:1) (EC 2.7.7.41), encoded by AAA024D14_CDS_1184.
- Glycerol-3-phosphate + CDP-1,2-dioctadec-11-enoylglycerol ⇌ CMP + Phosphatidylglycerophosphate dioctadec-11-enoyl in the cytosol. Phosphatidylglycerol synthase (n-C18:1) (EC 2.7.8.5), encoded by AAA024D14_CDS_859.
- Myristoyl-CoA + 1-tetradecanoyl-sn-glycerol 3-phosphate → 1,2-ditetradecanoyl-sn-glycerol 3-phosphate in the cytosol. myristoyl-1-acylglycerol-3-phosphate O-acyltransferase (EC 2.3.1.51), encoded by AAA024D14_CDS_651 or AAA024D14_CDS_846.
- CTP + 1,2-ditetradecanoyl-sn-glycerol 3-phosphate ⇌ CDP-1,2-ditetradecanoylglycerol in the cytosol. CDP-diacylglycerol synthetase (n-C14:0) (EC 2.7.7.41), encoded by AAA024D14_CDS_1184.
- Glycerol-3-phosphate + CDP-1,2-ditetradecanoylglycerol ⇌ CMP + Phosphatidylglycerophosphate ditetradecanoyl in the cytosol. Phosphatidylglycerol synthase (n-C14:0) (EC 2.7.8.5), encoded by AAA024D14_CDS_859.
- Dodecanoyl-ACP + 1-dodecanoyl-sn-glycerol 3-phosphate → ACP + 1,2-didodecanoyl-sn-glycerol 3-phosphate in the cytosol. 1-tetradecanoyl-sn-glycerol 3-phosphate O-acyltransferase (n-C12:0) (EC 2.3.1.51), encoded by AAA024D14_CDS_651 or AAA024D14_CDS_846.
- CTP + 1,2-didodecanoyl-sn-glycerol 3-phosphate ⇌ CDP-1,2-didodecanoylglycerol in the cytosol. CDP-diacylglycerol synthetase (n-C12:0) (EC 2.7.7.41), encoded by AAA024D14_CDS_1184.
- Glycerol-3-phosphate + CDP-1,2-didodecanoylglycerol ⇌ CMP + Phosphatidylglycerophosphate didodecanoyl in the cytosol. Phosphatidylglycerol synthase (n-C12:0) (EC 2.7.8.5), encoded by AAA024D14_CDS_859.
- Glycerophosphoglycerol → Glycerol-3-phosphate + Glycerol in the cytosol. Glycerophosphodiester phosphodiesterase (Glycerophosphoglycerol) (EC 3.1.4.46), encoded by AAA024D14_CDS_952.
- Glycerol-3-phosphate + CDP-1,2-diisoheptadecanoylglycerol ⇌ CMP + Diisoheptadecanoylphosphatidylglycerophosphate in the cytosol. isoheptadecanoyl-CDPdiacylglycerol:sn-glycerol-3-phosphate 3-phosphatidyltransferase (EC 2.7.8.5), encoded by AAA024D14_CDS_859.
- Glycerol-3-phosphate + CDP-1,2-dihexadecanoylglycerol ⇌ CMP + Phosphatidylglycerophosphate dihexadecanoyl in the cytosol. Phosphatidylglycerol synthase (n-C16:0) (EC 2.7.8.5), encoded by AAA024D14_CDS_859.
- Glycerol-3-phosphate + CDP-1,2-dianteisopentadecanoylglycerol ⇌ CMP + Dianteisopentadecanoylphosphatidylglycerophosphate in the cytosol. anteisopentadecanoyl-CDPdiacylglycerol:sn-glycerol-3-phosphate 3-phosphatidyltransferase (EC 2.7.8.5), encoded by AAA024D14_CDS_859.
- Glycerol-3-phosphate + CDP-1,2-ditetradec-7-enoylglycerol ⇌ CMP + Phosphatidylglycerophosphate ditetradec-7-enoyl in the cytosol. Phosphatidylglycerol synthase (n-C14:1) (EC 2.7.8.5), encoded by AAA024D14_CDS_859.
- Glycerol-3-phosphate + CDP-1,2-dioctadecanoylglycerol ⇌ CMP + Phosphatidylglycerophosphate dioctadecanoyl in the cytosol. Phosphatidylglycerol synthase (n-C18:0) (EC 2.7.8.5), encoded by AAA024D14_CDS_859.
- Glycerol-3-phosphate + CDP-1,2-diisotetradecanoylglycerol ⇌ CMP + Diisotetradecanoylphosphatidylglycerophosphate in the cytosol. isotetradecanoyl-CDPdiacylglycerol:sn-glycerol-3-phosphate 3-phosphatidyltransferase (EC 2.7.8.5), encoded by AAA024D14_CDS_859.
- Glycerol-3-phosphate + CDP-1,2-dihexadec-9-enoylglycerol ⇌ CMP + Phosphatidylglycerophosphate dihexadec-9-enoyl in the cytosol. Phosphatidylglycerol synthase (n-C16:1) (EC 2.7.8.5), encoded by AAA024D14_CDS_859.
- Glycerol-3-phosphate + CDP-1,2-diisopentadecanoylglycerol ⇌ CMP + Diisopentadecanoylphosphatidylglycerophosphate in the cytosol. isopentadecanoyl-CDPdiacylglycerol:sn-glycerol-3-phosphate 3-phosphatidyltransferase (EC 2.7.8.5), encoded by AAA024D14_CDS_859.
- fa11coa + 1-isoheptadecanoyl-sn-glycerol 3-phosphate → 1,2-diisoheptadecanoyl-sn-glycerol 3-phosphate in the cytosol. isoheptadecanoyl-1-acylglycerol-3-phosphate O-acyltransferase (EC 2.3.1.51), encoded by AAA024D14_CDS_651 or AAA024D14_CDS_846.
- CTP + 1,2-diisoheptadecanoyl-sn-glycerol 3-phosphate ⇌ CDP-1,2-diisoheptadecanoylglycerol in the cytosol. isoheptadecanoyl-phosphatidate cytidylyltransferase (EC 2.7.7.41), encoded by AAA024D14_CDS_1184.
- ALCTT ⇌ 2-Oxo-3-hydroxyisovalerate in the cytosol. 2-Acetolactate methylmutase (EC 5.4.99.3), encoded by AAA024D14_CDS_1168.
- Palmitoyl-CoA + 1-hexadecanoyl-sn-glycerol 3-phosphate → 1,2-dihexadecanoyl-sn-glycerol 3-phosphate in the cytosol. palmitoyl-1-acylglycerol-3-phosphate O-acyltransferase (EC 2.3.1.51), encoded by AAA024D14_CDS_651 or AAA024D14_CDS_846.
- CTP + 1,2-dihexadecanoyl-sn-glycerol 3-phosphate ⇌ CDP-1,2-dihexadecanoylglycerol in the cytosol. CDP-diacylglycerol synthetase (n-C16:0) (EC 2.7.7.41), encoded by AAA024D14_CDS_1184.
- 24 UDP-N-acetylglucosamine + Isohexadecanoyllipoteichoic acid (n=24), linked, unsubstituted ⇌ 24 UDP + Isohexadecanoyllipoteichoic acid (n=24), linked, N-acetyl-D-glucosamine in the cytosol. isohexadecanoyl-lipoteichoic acid synthesis (n=24), linked, N-acetylglucosamine substituted (EC 2.7.8.-), encoded by AAA024D14_CDS_887 or AAA024D14_CDS_1388.
- 24 UDP-N-acetylglucosamine + Stearoyllipoteichoic acid (n=24), linked, unsubstituted ⇌ 24 UDP + Stearoyllipoteichoic acid (n=24), linked, N-acetyl-D-glucosamine in the cytosol. stearoyl-lipoteichoic acid synthesis (n=24), linked, N-acetylglucosamine substituted (EC 2.7.8.-), encoded by AAA024D14_CDS_887 or AAA024D14_CDS_1388.
- fa4coa + 1-anteisopentadecanoyl-sn-glycerol 3-phosphate → 1,2-dianteisopentadecanoyl-sn-glycerol 3-phosphate in the cytosol. anteisopentadecanoyl-1-acylglycerol-3-phosphate O-acyltransferase (EC 2.3.1.51), encoded by AAA024D14_CDS_651 or AAA024D14_CDS_846.
- CTP + 1,2-dianteisopentadecanoyl-sn-glycerol 3-phosphate ⇌ CDP-1,2-dianteisopentadecanoylglycerol in the cytosol. anteisopentadecanoyl-phosphatidate cytidylyltransferase (EC 2.7.7.41), encoded by AAA024D14_CDS_1184.
- Palmitoyl-ACP + 1-hexadecanoyl-sn-glycerol 3-phosphate → ACP + 1,2-dihexadecanoyl-sn-glycerol 3-phosphate in the cytosol. 1-hexadecanoyl-sn-glycerol 3-phosphate O-acyltransferase (n-C16:0) (EC 2.3.1.51), encoded by AAA024D14_CDS_651 or AAA024D14_CDS_846.
- Citrate ⇌ Isocitrate in the cytosol. citrate hydro-lyase (EC 4.2.1.3), encoded by unknown genes and AAA024D14_CDS_806.
- fa3coa + 1-isopentadecanoyl-sn-glycerol 3-phosphate → 1,2-diisopentadecanoyl-sn-glycerol 3-phosphate in the cytosol. isopentadecanoyl-1-acylglycerol-3-phosphate O-acyltransferase (EC 2.3.1.51), encoded by AAA024D14_CDS_651 or AAA024D14_CDS_846.
- CTP + 1,2-diisopentadecanoyl-sn-glycerol 3-phosphate ⇌ CDP-1,2-diisopentadecanoylglycerol in the cytosol. isopentadecanoyl-phosphatidate cytidylyltransferase (EC 2.7.7.41), encoded by AAA024D14_CDS_1184.
- Cystathionine → Pyruvate + Homocysteine in the cytosol. Cystathionine L-homocysteine-lyase (deaminating) (EC 4.4.1.8), encoded by AAA024D14_CDS_303.
- TPP + ALCTT ⇌ Pyruvate + 2-Hydroxyethyl-ThPP in the cytosol. 2-Acetolactate pyruvate-lyase (carboxylating) (EC 2.2.1.6), encoded by AAA024D14_CDS_1166 and AAA024D14_CDS_1167.
- 2-Oxobutyrate + 2-Hydroxyethyl-ThPP ⇌ TPP + 2-Aceto-2-hydroxybutanoate in the cytosol. (S)-2-Aceto-2-hydroxybutanoate pyruvate-lyase (carboxylating) (EC 2.2.1.6), encoded by AAA024D14_CDS_1166 and AAA024D14_CDS_1167.
- 2-C-methyl-D-erythritol2-4-cyclodiphosphate → 1-Hydroxy-2-methyl-2-butenyl 4-diphosphate in the cytosol. MECDPDH, encoded by AAA024D14_CDS_1486.
- 24 UDP-N-acetylglucosamine + Palmitoyllipoteichoic acid (n=24), linked, unsubstituted ⇌ 24 UDP + Palmitoyllipoteichoic acid (n=24), linked, N-acetyl-D-glucosamine in the cytosol. palmitoyl-lipoteichoic acid synthesis (n=24), linked, N-acetylglucosamine substituted (EC 2.7.8.-), encoded by AAA024D14_CDS_887 or AAA024D14_CDS_1388.
- Hexadecenoyl-ACP + 1-hexadec-9-enoyl-sn-glycerol 3-phosphate → ACP + 1,2-dihexadec-9-enoyl-sn-glycerol 3-phosphate in the cytosol. 1-hexadec-7-enoyl-sn-glycerol 3-phosphate O-acyltransferase (n-C16:1) (EC 2.3.1.51), encoded by AAA024D14_CDS_651 or AAA024D14_CDS_846.
- CTP + 1,2-dihexadec-9-enoyl-sn-glycerol 3-phosphate ⇌ CDP-1,2-dihexadec-9-enoylglycerol in the cytosol. CDP-diacylglycerol synthetase (n-C16:1) (EC 2.7.7.41), encoded by AAA024D14_CDS_1184.
- 24 UDP-N-acetylglucosamine + Isotetradecanoyllipoteichoic acid (n=24), linked, unsubstituted ⇌ 24 UDP + Isotetradecanoyllipoteichoic acid (n=24), linked, N-acetyl-D-glucosamine in the cytosol. isotetradecanoyl-lipoteichoic acid synthesis (n=24), linked, N-acetylglucosamine substituted (EC 2.7.8.-), encoded by AAA024D14_CDS_887 or AAA024D14_CDS_1388.
- Octadecanoyl-ACP + 1-octadecanoyl-sn-glycerol 3-phosphate → ACP + 1,2-dioctadecanoyl-sn-glycerol 3-phosphate in the cytosol. 1-octadecanoyl-sn-glycerol 3-phosphate O-acyltransferase (n-C18:0) (EC 2.3.1.51), encoded by AAA024D14_CDS_651 or AAA024D14_CDS_846.
- CTP + 1,2-dioctadecanoyl-sn-glycerol 3-phosphate ⇌ CDP-1,2-dioctadecanoylglycerol in the cytosol. CDP-diacylglycerol synthetase (n-C18:0) (EC 2.7.7.41), encoded by AAA024D14_CDS_1184.
- 24 UDP-N-acetylglucosamine + Isoheptadecanoyllipoteichoic acid (n=24), linked, unsubstituted ⇌ 24 UDP + Isoheptadecanoyllipoteichoic acid (n=24), linked, N-acetyl-D-glucosamine in the cytosol. isoheptadecanoyl-lipoteichoic acid synthesis (n=24), linked, N-acetylglucosamine substituted (EC 2.7.8.-), encoded by AAA024D14_CDS_887 or AAA024D14_CDS_1388.
- Undecaprenyl-diphospho-N-acetylmuramoyl-(N-acetylglucosamine)-L-alanyl-D-glutamyl-L-lysyl-D-alanyl-D-alanine → Undecaprenyl-diphospho-N-acetylmuramoyl-(N-acetylglucosamine)-L-alanyl-D-glutaminyl-L-lysyl-D-alanyl-D-alanine in the cytosol. Undecaprenyl-diphospho-N-acetylmuramoyl-(N-acetylglucosamine)- (EC 6.3.1.2), encoded by AAA024D14_CDS_1455.
- Aminoacetaldehyde → Glycine in the cytosol. aldehyde dehydrogenase (aminoacetaldehyde, NAD), encoded by AAA024D14_CDS_1194 or AAA024D14_CDS_1545 or AAA024D14_CDS_1544.
- gly-pro-L → Glycine + L-Proline in the cytosol. aminopeptidase, encoded by (AAA024D14_CDS_1143 or AAA024D14_CDS_1527) or AAA024D14_CDS_1347.
- Ala-Leu → L-Alanine + L-Leucine in the cytosol. aminopeptidase (EC 3.4.13.18), encoded by (AAA024D14_CDS_1143 or AAA024D14_CDS_1527) or AAA024D14_CDS_1347.
- Tetradecenoyl-ACP + 1-tetradec-7-enoyl-sn-glycerol 3-phosphate → ACP + 1,2-ditetradec-7-enoyl-sn-glycerol 3-phosphate in the cytosol. 1-tetradec-7-enoyl-sn-glycerol 3-phosphate O-acyltransferase (n-C14:1) (EC 2.3.1.51), encoded by AAA024D14_CDS_651 or AAA024D14_CDS_846.
- CTP + 1,2-ditetradec-7-enoyl-sn-glycerol 3-phosphate ⇌ CDP-1,2-ditetradec-7-enoylglycerol in the cytosol. CDP-diacylglycerol synthetase (n-C14:1) (EC 2.7.7.41), encoded by AAA024D14_CDS_1184.
- 24 UDP-N-acetylglucosamine + Anteisopentadecanoyllipoteichoic acid (n=24), linked, unsubstituted ⇌ 24 UDP + Anteisopentadecanoyllipoteichoic acid (n=24), linked, N-acetyl-D-glucosamine in the cytosol. anteisopentadecanoyl-lipoteichoic acid synthesis (n=24), linked, N-acetylglucosamine substituted (EC 2.7.8.-), encoded by AAA024D14_CDS_887 or AAA024D14_CDS_1388.
- fa1coa + 1-isotetradecanoyl-sn-glycerol 3-phosphate → 1,2-diisotetradecanoyl-sn-glycerol 3-phosphate in the cytosol. isotetradecanoyl-1-acylglycerol-3-phosphate O-acyltransferase (EC 2.3.1.51), encoded by AAA024D14_CDS_651 or AAA024D14_CDS_846.
- CTP + 1,2-diisotetradecanoyl-sn-glycerol 3-phosphate ⇌ CDP-1,2-diisotetradecanoylglycerol in the cytosol. isotetradecanoyl-phosphatidate cytidylyltransferase (EC 2.7.7.41), encoded by AAA024D14_CDS_1184.
- Myristoyl-ACP + 1-tetradecanoyl-sn-glycerol 3-phosphate → ACP + 1,2-ditetradecanoyl-sn-glycerol 3-phosphate in the cytosol. 1-tetradecanoyl-sn-glycerol 3-phosphate O-acyltransferase (n-C14:0) (EC 2.3.1.51), encoded by AAA024D14_CDS_651 or AAA024D14_CDS_846.
- 4-Hydroxy-L-glutamate ⇌ 4-Hydroxy-2-oxoglutarate in the cytosol. 4-Hydroxy-L-glutamate:2-oxoglutarate aminotransferase (EC 2.6.1.23), encoded by AAA024D14_CDS_1500.
- strcoa + 1-octadecanoyl-sn-glycerol 3-phosphate → 1,2-dioctadecanoyl-sn-glycerol 3-phosphate in the cytosol. stearoyl-1-acylglycerol-3-phosphate O-acyltransferase (EC 2.3.1.51), encoded by AAA024D14_CDS_651 or AAA024D14_CDS_846.
- 24 UDP-N-acetylglucosamine + Isopentadecanoyllipoteichoic acid (n=24), linked, unsubstituted ⇌ 24 UDP + Isopentadecanoyllipoteichoic acid (n=24), linked, N-acetyl-D-glucosamine in the cytosol. isopentadecanoyl-lipoteichoic acid synthesis (n=24), linked, N-acetylglucosamine substituted (EC 2.7.8.-), encoded by AAA024D14_CDS_887 or AAA024D14_CDS_1388.
- Succinylbenzoyl-CoA → 1-4-Dihydroxy-2-naphthoate in the cytosol. O-Succinylbenzoyl-CoA 1,4-dihydroxy-2-naphthoate-lyase (EC 4.1.3.36), encoded by AAA024D14_CDS_1228.
- Fumarate + Menaquinol 8 ⇌ Succinate + Menaquinone 8 in the cytosol. fumarate reductase (EC 1.3.99.1), encoded by (AAA024D14_CDS_958 and AAA024D14_CDS_957) or AAA024D14_CDS_957.
- Fumarate + 2-Demethylmenaquinol 8 ⇌ Succinate + 2-Demethylmenaquinone 8 in the cytosol. fumarate reductase (EC 1.3.99.1), encoded by (AAA024D14_CDS_958 and AAA024D14_CDS_957) or AAA024D14_CDS_957.
- 2-Demethylmenaquinone 8 → 2-Demethylmenaquinol 8 in the cytosol. NADH dehydrogenase (demethylmenaquinone-8 & 0 protons) (EC 1.6.5.2, 1.6.5.3), encoded by AAA024D14_CDS_1528.
- Menaquinone 8 → Menaquinol 8 in the cytosol. NADH dehydrogenase (menaquinone-8 & 0 protons) (EC 1.6.5.3), encoded by AAA024D14_CDS_1528.
- S-Dihydroorotate + Menaquinone 8 → Orotate + Menaquinol 8 in the cytosol. dihydroorotic acid (menaquinone-8) (EC 1.3.3.1), encoded by AAA024D14_CDS_1362 and AAA024D14_CDS_1361.
- H2S2O3 + O-Acetyl-L-serine + trdrd → Acetate + L-Cysteine + trdox in the cytosol. cysteine synthase (Thiosulfate) (EC 2.5.1.47, 2.5.1.49), encoded by AAA024D14_CDS_1152.
- trdox + Peptide-L-methionine ⇌ trdrd + Peptide-L-methionine (R)-S-oxide in the cytosol. peptide-methionine:thioredoxin-disulfide S-oxidoreductase (EC 1.8.4.12), encoded by AAA024D14_CDS_1104.
- trdrd → trdox in the cytosol. hydrogen peroxide reductase (thioredoxin) (EC 1.11.1.-), encoded by AAA024D14_CDS_929.